One subsystem of AGORA2 Bacillus nov ERR2221302, a genome-scale metabolic model of Bacillus nov ERR2221302, version 2.01: 12 reactions and 19 genes.

- Acetoacetyl-CoA + Acetate ⇌ Acetoacetate + Acetyl-CoA in the cytosol. Acetyl-CoA:acetoacetyl-CoA transferase, reversible (EC 2.8.3.8), encoded by ERR2221302.contigs.RAST.CDS.2111 and ERR2221302.contigs.RAST.CDS.2110.
- (R)-3-hydroxybutyrate + NAD+ ⇌ Acetoacetate + H+ + NADH in the cytosol. (R)-3-Hydroxybutanoate:NAD+ oxidoreductase (EC 1.1.1.30), encoded by ERR2221302.contigs.RAST.CDS.5374.
- (R)-Acetoin + CoA + NAD+ ⇌ Acetaldehyde + Acetyl-CoA + H+ + NADH in the cytosol. acetoin dehydrogenase complex (EC 2.3.1.190), encoded by ERR2221302.contigs.RAST.CDS.3053 and ERR2221302.contigs.RAST.CDS.3052 and ERR2221302.contigs.RAST.CDS.3050 and ERR2221302.contigs.RAST.CDS.3051.
- Acetate + Butanoyl-CoA ⇌ Acetyl-CoA + Butyrate in the cytosol. Acetyl-CoA:butyrate-CoA transferase, reversible (EC 2.8.3.8), encoded by ERR2221302.contigs.RAST.CDS.2111 and ERR2221302.contigs.RAST.CDS.2110.
- ATP + Butyrate ⇌ ADP + Butanoyl phosphate in the cytosol. Butyrate kinase, reversible (EC 2.7.2.7), encoded by ERR2221302.contigs.RAST.CDS.6172.
- (S)-2-Acetolactate + H+ → (R)-Acetoin + CO2 in the cytosol. acetolactate decarboxylase (EC 4.1.1.5), encoded by ERR2221302.contigs.RAST.CDS.6463.
- R R 2 3 Butanediol + NAD+ ⇌ (R)-Acetoin + H+ + NADH in the cytosol. R R butanediol dehydrogenase (EC 1.1.1.4), encoded by ERR2221302.contigs.RAST.CDS.2689.
- Hydroxymethylglutaryl-CoA → Acetoacetate + Acetyl-CoA in the cytosol. Hydroxymethylglutaryl-CoA lyase (EC 4.1.3.4), encoded by ERR2221302.contigs.RAST.CDS.2035.
- Acetoacetyl-CoA + H+ + NADPH → (S)-3-hydroxybutanoyl-CoA(4-) + NADP+ in the cytosol. acetoacetyl-CoA reductase reversible, encoded by ERR2221302.contigs.RAST.CDS.4434.
- (S,S)-2,3-Butanediol + NAD+ ⇌ (S)-Acetoin + H+ + NADH in the cytosol. (S,S)-Butane-2,3-diol:NAD+ oxidoreductase (EC 1.1.1.76), encoded by ERR2221302.contigs.RAST.CDS.2689.
- crotonoyl-CoA(4-) + H+ + NADH ⇌ Butanoyl-CoA + NAD+ in the cytosol. acyl-CoA dehydrogenase (butanoyl-CoA) (EC 1.3.8.1), encoded by ERR2221302.contigs.RAST.CDS.4436 or ERR2221302.contigs.RAST.CDS.6339 or ERR2221302.contigs.RAST.CDS.1207 or ERR2221302.contigs.RAST.CDS.6212 or ERR2221302.contigs.RAST.CDS.6692 or ERR2221302.contigs.RAST.CDS.4435.
- Butanoyl-CoA + FAD → crotonoyl-CoA(4-) + FADH2 in the cytosol. acyl-CoA dehydrogenase (butanoyl-CoA), encoded by ERR2221302.contigs.RAST.CDS.2032.

Subsystem: Butanoate metabolism